One subsystem of The Consensus Genome-Scale Metabolic Model of Yeast (hongzhonglu/digital_cell_course), a genome-scale metabolic model of Saccharomyces cerevisiae S288C: 5 reactions and 9 genes.

- H+ + NADH + phenylacetaldehyde → 2-phenylethanol + NAD in the cytoplasm. aldehyde dehydrogenase (2-phenylethanol, NAD) (EC 1.1.1.-, 1.1.1.1, 1.1.1.284), encoded by ADH5 or SFA1 or ADH1. PMID 12702265.
- H+ + NADH + phenylacetaldehyde → 2-phenylethanol + NAD in the mitochondrion. aldehyde dehydrogenase (2-phenylethanol, NAD) (EC 1.1.1.1), encoded by ADH4 or ADH3. PMID 12499363.
- H+ + NADPH + phenylacetaldehyde → 2-phenylethanol + NADP(+) in the cytoplasm. aldehyde dehydrogenase (2-phenylethanol, NADP) (EC 1.1.1.2), encoded by ADH7 or ADH6. PMID 11742541, 12423374.
- H2O + NAD + phenylacetaldehyde → 2 H+ + NADH + phenylacetic acid in the cytoplasm. aldehyde dehydrogenase (phenylacetaldehyde, NAD) (EC 1.2.1.3), encoded by ALD3 or ALD2. PMID 8801420.
- H+ + phenylacetic acid → 4-hydroxyphenyl acetate in the cytoplasm. R06790, no gene assigned. metabolites observed in metabolomics data (PR #156) | MetaNetX ID curated (PR #220)

Subsystem: Phenylalanine metabolism